# Arginine and proline metabolism - Prochlorococcus marinus MIT 9215
KEGG pathway pmh00330
Organism: Prochlorococcus marinus MIT 9215 (Prokaryotes > Bacteria > Cyanobacteriota > Prochlorococcus)
Derived from the reference map by orthology, which does not show that the pathway is active here.
Class: Metabolism > Amino acid metabolism

Polyamine biosynthesis, arginine => agmatine => putrescine => spermidine (module M00133, complete in this genome)
1. L-Arginine => Agmatine. L-Arginine <=> Agmatine + CO2 (R00566, EC 4.1.1.19). Catalysed by arginine decarboxylase: speA (P9215_00551).
2. Agmatine => Putrescine. Agmatine + H2O <=> Putrescine + Urea (R01157, EC 3.5.3.11). Catalysed by agmatinase: speB (P9215_19591).
3. New starting compound: S-Adenosyl-L-methionine => S-Adenosylmethioninamine. S-Adenosyl-L-methionine + H+ <=> S-Adenosylmethioninamine + CO2 (R00178, EC 4.1.1.50). Catalysed by S-adenosylmethionine decarboxylase: speD (P9215_18441).
4. S-Adenosylmethioninamine + Putrescine => Spermidine. S-Adenosylmethioninamine + Putrescine <=> 5'-Methylthioadenosine + Spermidine (R01920, EC 2.5.1.16). Catalysed by spermidine synthase: speE (P9215_19581).

Proline biosynthesis, glutamate => proline (module M00015, complete in this genome)
1. L-Glutamate => L-Glutamyl 5-phosphate. ATP + L-Glutamate <=> ADP + L-Glutamyl 5-phosphate (R00239, EC 2.7.2.11). Catalysed by glutamate 5-kinase: proB (P9215_08831).
2. L-Glutamyl 5-phosphate => L-Glutamate 5-semialdehyde. L-Glutamate 5-semialdehyde + Orthophosphate + NADP+ <=> L-Glutamyl 5-phosphate + NADPH + H+ (R03313, EC 1.2.1.41). Catalysed by glutamate-5-semialdehyde dehydrogenase: proA (P9215_06721).
3. L-Glutamate 5-semialdehyde <=> (S)-1-Pyrroline-5-carboxylate. L-Glutamate 5-semialdehyde <=> (S)-1-Pyrroline-5-carboxylate + H2O (R03314). Non-enzymatic.
4. (S)-1-Pyrroline-5-carboxylate <=> L-Proline. L-Proline + NADP+ <=> (S)-1-Pyrroline-5-carboxylate + NADPH + H+ (R01251, EC 1.5.1.2). Catalysed by pyrroline-5-carboxylate reductase: proC (P9215_04731).

Further reactions
* N4-Acetylaminobutanal => 4-Acetamidobutanoate. N4-Acetylaminobutanal + NAD+ + H2O <=> 4-Acetamidobutanoate + NADH + H+ (R05050, EC 1.2.1.3). Catalysed by aldehyde dehydrogenase (NAD+): P9215_03571.
* (S)-1-Pyrroline-5-carboxylate <=> L-Proline. L-Proline + NAD+ <=> (S)-1-Pyrroline-5-carboxylate + NADH + H+ (R01248, EC 1.5.1.2). Catalysed by pyrroline-5-carboxylate reductase: proC.
* 4-Aminobutyraldehyde => 4-Aminobutanoate. 4-Aminobutyraldehyde + NADP+ + H2O <=> 4-Aminobutanoate + NADPH + H+ (R01986, EC 1.2.1.3). Catalysed by aldehyde dehydrogenase (NAD+): P9215_03571.
* 4-Aminobutyraldehyde => 4-Aminobutanoate. 4-Aminobutyraldehyde + NAD+ + H2O <=> 4-Aminobutanoate + NADH + H+ (R02549, EC 1.2.1.3). Catalysed by aldehyde dehydrogenase (NAD+): P9215_03571.
* Creatinine <=> Creatine. Creatinine + H2O <=> Creatine (R01884, EC 3.5.2.10). Catalysed by creatinine amidohydrolase: P9215_06121.
* Creatinine => N-Methylhydantoin. Creatinine + H2O <=> N-Methylhydantoin + Ammonia (R02922, EC 3.5.4.21). Catalysed by cytosine/creatinine deaminase: codA (P9215_15331).
* L-1-Pyrroline-3-hydroxy-5-carboxylate => Hydroxyproline. Hydroxyproline + NAD+ <=> L-1-Pyrroline-3-hydroxy-5-carboxylate + NADH + H+ (R03291, EC 1.5.1.2). Catalysed by pyrroline-5-carboxylate reductase: proC.
* L-1-Pyrroline-3-hydroxy-5-carboxylate => Hydroxyproline. Hydroxyproline + NADP+ <=> L-1-Pyrroline-3-hydroxy-5-carboxylate + NADPH + H+ (R03293, EC 1.5.1.2). Catalysed by pyrroline-5-carboxylate reductase: proC.
* L-erythro-4-Hydroxyglutamate => (4R)-4-Hydroxy-2-oxoglutarate. L-erythro-4-Hydroxyglutamate + 2-Oxoglutarate <=> (4R)-4-Hydroxy-2-oxoglutarate + L-Glutamate (R05052, EC 2.6.1.1). Catalysed by aspartate aminotransferase: aspC (P9215_07591).
* Peptide => L-Proline. Peptide + H2O <=> L-Proline + Peptide (R00135, EC 3.4.11.5). Catalysed by proline iminopeptidase: P9215_03931.

Modules complete in this genome
* Polyamine biosynthesis, arginine => agmatine => putrescine => spermidine (M00133)
* Proline biosynthesis, glutamate => proline (M00015)
